Organism: Homo sapiens

Pathways:
Cardiolipin Biosynthesis CL(i-13:0/i-12:0/i-17:0/i-22:0) (SMP57097); Cardiolipin Biosynthesis CL(i-13:0/i-12:0/i-17:0/i-24:0) (SMP57098); Cardiolipin Biosynthesis CL(i-13:0/i-12:0/i-18:0/18:2(9Z,11Z)) (SMP57099); Cardiolipin Biosynthesis CL(i-13:0/i-12:0/i-18:0/a-13:0) (SMP57100); Cardiolipin Biosynthesis CL(i-13:0/i-12:0/i-18:0/a-15:0) (SMP57101); Cardiolipin Biosynthesis CL(i-13:0/i-12:0/i-18:0/a-17:0) (SMP57102); Cardiolipin Biosynthesis CL(i-13:0/i-12:0/i-18:0/a-21:0) (SMP57103); Cardiolipin Biosynthesis CL(i-13:0/i-12:0/i-18:0/a-25:0) (SMP57104); Cardiolipin Biosynthesis CL(i-13:0/i-12:0/i-18:0/i-12:0) (SMP57105); Cardiolipin Biosynthesis CL(i-13:0/i-12:0/i-18:0/i-13:0) (SMP57106); Cardiolipin Biosynthesis CL(i-13:0/i-12:0/i-18:0/i-14:0) (SMP57107); Cardiolipin Biosynthesis CL(i-13:0/i-12:0/i-18:0/i-15:0) (SMP57108); Cardiolipin Biosynthesis CL(i-13:0/i-12:0/i-18:0/i-16:0) (SMP57109); Cardiolipin Biosynthesis CL(i-13:0/i-12:0/i-18:0/i-17:0) (SMP57110); Cardiolipin Biosynthesis CL(i-13:0/i-12:0/i-18:0/i-18:0) (SMP57111); Cardiolipin Biosynthesis CL(i-13:0/i-12:0/i-18:0/i-19:0) (SMP57112); Cardiolipin Biosynthesis CL(i-13:0/i-12:0/i-18:0/i-20:0) (SMP57113); Cardiolipin Biosynthesis CL(i-13:0/i-12:0/i-18:0/i-21:0) (SMP57114); Cardiolipin Biosynthesis CL(i-13:0/i-12:0/i-18:0/i-22:0) (SMP57115); Cardiolipin Biosynthesis CL(i-13:0/i-12:0/i-18:0/i-24:0) (SMP57116); Cardiolipin Biosynthesis CL(i-13:0/i-12:0/i-19:0/18:2(9Z,11Z)) (SMP57117); Cardiolipin Biosynthesis CL(i-13:0/i-12:0/i-19:0/a-13:0) (SMP57118); Cardiolipin Biosynthesis CL(i-13:0/i-12:0/i-19:0/a-15:0) (SMP57119); Cardiolipin Biosynthesis CL(i-13:0/i-12:0/i-19:0/a-17:0) (SMP57120); Cardiolipin Biosynthesis CL(i-13:0/i-12:0/i-19:0/a-21:0) (SMP57121); Cardiolipin Biosynthesis CL(i-13:0/i-12:0/i-19:0/a-25:0) (SMP57122); Cardiolipin Biosynthesis CL(i-13:0/i-12:0/i-19:0/i-12:0) (SMP57123); Cardiolipin Biosynthesis CL(i-13:0/i-12:0/i-19:0/i-13:0) (SMP57124); Cardiolipin Biosynthesis CL(i-13:0/i-12:0/i-19:0/i-14:0) (SMP57125); Cardiolipin Biosynthesis CL(i-13:0/i-12:0/i-19:0/i-15:0) (SMP57126); Cardiolipin Biosynthesis CL(i-13:0/i-12:0/i-19:0/i-16:0) (SMP57127); Cardiolipin Biosynthesis CL(i-13:0/i-12:0/i-19:0/i-17:0) (SMP57128); Cardiolipin Biosynthesis CL(i-13:0/i-12:0/i-19:0/i-18:0) (SMP57129); Cardiolipin Biosynthesis CL(i-13:0/i-12:0/i-19:0/i-19:0) (SMP57130); Cardiolipin Biosynthesis CL(i-13:0/i-12:0/i-19:0/i-20:0) (SMP57131); Cardiolipin Biosynthesis CL(i-13:0/i-12:0/i-19:0/i-21:0) (SMP57132); Cardiolipin Biosynthesis CL(i-13:0/i-12:0/i-19:0/i-22:0) (SMP57133); Cardiolipin Biosynthesis CL(i-13:0/i-12:0/i-19:0/i-24:0) (SMP57134); Cardiolipin Biosynthesis CL(i-13:0/i-12:0/i-20:0/18:2(9Z,11Z)) (SMP57135); Cardiolipin Biosynthesis CL(i-13:0/i-12:0/i-20:0/a-13:0) (SMP57136); Cardiolipin Biosynthesis CL(i-13:0/i-12:0/i-20:0/a-15:0) (SMP57137); Cardiolipin Biosynthesis CL(i-13:0/i-12:0/i-20:0/a-17:0) (SMP57138); Cardiolipin Biosynthesis CL(i-13:0/i-12:0/i-20:0/a-21:0) (SMP57139); Cardiolipin Biosynthesis CL(i-13:0/i-12:0/i-20:0/a-25:0) (SMP57140); Cardiolipin Biosynthesis CL(i-13:0/i-12:0/i-20:0/i-12:0) (SMP57141); Cardiolipin Biosynthesis CL(i-13:0/i-12:0/i-20:0/i-13:0) (SMP57142); Cardiolipin Biosynthesis CL(i-13:0/i-12:0/i-20:0/i-14:0) (SMP57143); Cardiolipin Biosynthesis CL(i-13:0/i-12:0/i-20:0/i-15:0) (SMP57144); Cardiolipin Biosynthesis CL(i-13:0/i-12:0/i-20:0/i-16:0) (SMP57145); Cardiolipin Biosynthesis CL(i-13:0/i-12:0/i-20:0/i-17:0) (SMP57146); Cardiolipin Biosynthesis CL(i-13:0/i-12:0/i-20:0/i-18:0) (SMP57147); Cardiolipin Biosynthesis CL(i-13:0/i-12:0/i-20:0/i-19:0) (SMP57148); Cardiolipin Biosynthesis CL(i-13:0/i-12:0/i-20:0/i-20:0) (SMP57149); Cardiolipin Biosynthesis CL(i-13:0/i-12:0/i-20:0/i-21:0) (SMP57150); Cardiolipin Biosynthesis CL(i-13:0/i-12:0/i-20:0/i-22:0) (SMP57151); Cardiolipin Biosynthesis CL(i-13:0/i-12:0/i-20:0/i-24:0) (SMP57152); Cardiolipin Biosynthesis CL(i-13:0/i-12:0/i-21:0/18:2(9Z,11Z)) (SMP57153); Cardiolipin Biosynthesis CL(i-13:0/i-12:0/i-21:0/a-13:0) (SMP57154); Cardiolipin Biosynthesis CL(i-13:0/i-12:0/i-21:0/a-15:0) (SMP57155); Cardiolipin Biosynthesis CL(i-13:0/i-12:0/i-21:0/a-17:0) (SMP57156); Cardiolipin Biosynthesis CL(i-13:0/i-12:0/i-21:0/a-21:0) (SMP57157); Cardiolipin Biosynthesis CL(i-13:0/i-12:0/i-21:0/a-25:0) (SMP57158); Cardiolipin Biosynthesis CL(i-13:0/i-12:0/i-21:0/i-12:0) (SMP57159); Cardiolipin Biosynthesis CL(i-13:0/i-12:0/i-21:0/i-13:0) (SMP57160); Cardiolipin Biosynthesis CL(i-13:0/i-12:0/i-21:0/i-14:0) (SMP57161); Cardiolipin Biosynthesis CL(i-13:0/i-12:0/i-21:0/i-15:0) (SMP57162); Cardiolipin Biosynthesis CL(i-13:0/i-12:0/i-21:0/i-16:0) (SMP57163); Cardiolipin Biosynthesis CL(i-13:0/i-12:0/i-21:0/i-17:0) (SMP57164); Cardiolipin Biosynthesis CL(i-13:0/i-12:0/i-21:0/i-18:0) (SMP57165); Cardiolipin Biosynthesis CL(i-13:0/i-12:0/i-21:0/i-19:0) (SMP57166); Cardiolipin Biosynthesis CL(i-13:0/i-12:0/i-21:0/i-20:0) (SMP57167); Cardiolipin Biosynthesis CL(i-13:0/i-12:0/i-21:0/i-21:0) (SMP57168); Cardiolipin Biosynthesis CL(i-13:0/i-12:0/i-21:0/i-22:0) (SMP57169); Cardiolipin Biosynthesis CL(i-13:0/i-12:0/i-21:0/i-24:0) (SMP57170); Cardiolipin Biosynthesis CL(i-13:0/i-12:0/i-22:0/18:2(9Z,11Z)) (SMP57171); Cardiolipin Biosynthesis CL(i-13:0/i-12:0/i-22:0/a-13:0) (SMP57172); Cardiolipin Biosynthesis CL(i-13:0/i-12:0/i-22:0/a-15:0) (SMP57173); Cardiolipin Biosynthesis CL(i-13:0/i-12:0/i-22:0/a-17:0) (SMP57174); Cardiolipin Biosynthesis CL(i-13:0/i-12:0/i-22:0/a-21:0) (SMP57175); Cardiolipin Biosynthesis CL(i-13:0/i-12:0/i-22:0/a-25:0) (SMP57176); Cardiolipin Biosynthesis CL(i-13:0/i-12:0/i-22:0/i-12:0) (SMP57177); Cardiolipin Biosynthesis CL(i-13:0/i-12:0/i-22:0/i-13:0) (SMP57178); Cardiolipin Biosynthesis CL(i-13:0/i-12:0/i-22:0/i-14:0) (SMP57179); Cardiolipin Biosynthesis CL(i-13:0/i-12:0/i-22:0/i-15:0) (SMP57180); Cardiolipin Biosynthesis CL(i-13:0/i-12:0/i-22:0/i-16:0) (SMP57181); Cardiolipin Biosynthesis CL(i-13:0/i-12:0/i-22:0/i-17:0) (SMP57182); Cardiolipin Biosynthesis CL(i-13:0/i-12:0/i-22:0/i-18:0) (SMP57183); Cardiolipin Biosynthesis CL(i-13:0/i-12:0/i-22:0/i-19:0) (SMP57184); Cardiolipin Biosynthesis CL(i-13:0/i-12:0/i-22:0/i-20:0) (SMP57185); Cardiolipin Biosynthesis CL(i-13:0/i-12:0/i-22:0/i-21:0) (SMP57186); Cardiolipin Biosynthesis CL(i-13:0/i-12:0/i-22:0/i-22:0) (SMP57187); Cardiolipin Biosynthesis CL(i-13:0/i-12:0/i-22:0/i-24:0) (SMP57188); Cardiolipin Biosynthesis CL(i-13:0/i-12:0/i-24:0/18:2(9Z,11Z)) (SMP57189); Cardiolipin Biosynthesis CL(i-13:0/i-12:0/i-24:0/a-13:0) (SMP57190); Cardiolipin Biosynthesis CL(i-13:0/i-12:0/i-24:0/a-15:0) (SMP57191); Cardiolipin Biosynthesis CL(i-13:0/i-12:0/i-24:0/a-17:0) (SMP57192); Cardiolipin Biosynthesis CL(i-13:0/i-12:0/i-24:0/a-21:0) (SMP57193); Cardiolipin Biosynthesis CL(i-13:0/i-12:0/i-24:0/a-25:0) (SMP57194); Cardiolipin Biosynthesis CL(i-13:0/i-12:0/i-24:0/i-12:0) (SMP57195); Cardiolipin Biosynthesis CL(i-13:0/i-12:0/i-24:0/i-13:0) (SMP57196); Cardiolipin Biosynthesis CL(i-13:0/i-12:0/i-24:0/i-14:0) (SMP57197); Cardiolipin Biosynthesis CL(i-13:0/i-12:0/i-24:0/i-15:0) (SMP57198); Cardiolipin Biosynthesis CL(i-13:0/i-12:0/i-24:0/i-16:0) (SMP57199); Cardiolipin Biosynthesis CL(i-13:0/i-12:0/i-24:0/i-17:0) (SMP57200); Cardiolipin Biosynthesis CL(i-13:0/i-12:0/i-24:0/i-18:0) (SMP57201); Cardiolipin Biosynthesis CL(i-13:0/i-12:0/i-24:0/i-19:0) (SMP57202); Cardiolipin Biosynthesis CL(i-13:0/i-12:0/i-24:0/i-20:0) (SMP57203); Cardiolipin Biosynthesis CL(i-13:0/i-12:0/i-24:0/i-21:0) (SMP57204); Cardiolipin Biosynthesis CL(i-13:0/i-12:0/i-24:0/i-22:0) (SMP57205); Cardiolipin Biosynthesis CL(i-13:0/i-12:0/i-24:0/i-24:0) (SMP57206); Cardiolipin Biosynthesis CL(i-13:0/i-13:0/18:2(9Z,11Z)/18:2(9Z,11Z)) (SMP57207); Cardiolipin Biosynthesis CL(i-13:0/i-13:0/18:2(9Z,11Z)/a-13:0) (SMP57208); Cardiolipin Biosynthesis CL(i-13:0/i-13:0/18:2(9Z,11Z)/a-15:0) (SMP57209); Cardiolipin Biosynthesis CL(i-13:0/i-13:0/18:2(9Z,11Z)/a-17:0) (SMP57210); Cardiolipin Biosynthesis CL(i-13:0/i-13:0/18:2(9Z,11Z)/a-21:0) (SMP57211); Cardiolipin Biosynthesis CL(i-13:0/i-13:0/18:2(9Z,11Z)/i-12:0) (SMP57212); Cardiolipin Biosynthesis CL(i-13:0/i-13:0/18:2(9Z,11Z)/i-13:0) (SMP57213); Cardiolipin Biosynthesis CL(i-13:0/i-13:0/18:2(9Z,11Z)/i-14:0) (SMP57214); Cardiolipin Biosynthesis CL(i-13:0/i-13:0/18:2(9Z,11Z)/i-15:0) (SMP57215); Cardiolipin Biosynthesis CL(i-13:0/i-13:0/18:2(9Z,11Z)/i-16:0) (SMP57216); Cardiolipin Biosynthesis CL(i-13:0/i-13:0/18:2(9Z,11Z)/i-17:0) (SMP57217); Cardiolipin Biosynthesis CL(i-13:0/i-13:0/18:2(9Z,11Z)/i-18:0) (SMP57218); Cardiolipin Biosynthesis CL(i-13:0/i-13:0/18:2(9Z,11Z)/i-19:0) (SMP57219); Cardiolipin Biosynthesis CL(i-13:0/i-13:0/18:2(9Z,11Z)/i-20:0) (SMP57220); Cardiolipin Biosynthesis CL(i-13:0/i-13:0/18:2(9Z,11Z)/i-21:0) (SMP57221); Cardiolipin Biosynthesis CL(i-13:0/i-13:0/18:2(9Z,11Z)/i-22:0) (SMP57222); Cardiolipin Biosynthesis CL(i-13:0/i-13:0/18:2(9Z,11Z)/i-24:0) (SMP57223); Cardiolipin Biosynthesis CL(i-13:0/i-13:0/a-13:0/18:2(9Z,11Z)) (SMP57224); Cardiolipin Biosynthesis CL(i-13:0/i-13:0/a-13:0/a-13:0) (SMP57225); Cardiolipin Biosynthesis CL(i-13:0/i-13:0/a-13:0/a-15:0) (SMP57226); Cardiolipin Biosynthesis CL(i-13:0/i-13:0/a-13:0/a-17:0) (SMP57227); Cardiolipin Biosynthesis CL(i-13:0/i-13:0/a-13:0/a-21:0) (SMP57228); Cardiolipin Biosynthesis CL(i-13:0/i-13:0/a-13:0/a-25:0) (SMP57229); Cardiolipin Biosynthesis CL(i-13:0/i-13:0/a-13:0/i-12:0) (SMP57230); Cardiolipin Biosynthesis CL(i-13:0/i-13:0/a-13:0/i-13:0) (SMP57231); Cardiolipin Biosynthesis CL(i-13:0/i-13:0/a-13:0/i-14:0) (SMP57232); Cardiolipin Biosynthesis CL(i-13:0/i-13:0/a-13:0/i-15:0) (SMP57233); Cardiolipin Biosynthesis CL(i-13:0/i-13:0/a-13:0/i-16:0) (SMP57234); Cardiolipin Biosynthesis CL(i-13:0/i-13:0/a-13:0/i-17:0) (SMP57235); Cardiolipin Biosynthesis CL(i-13:0/i-13:0/a-13:0/i-18:0) (SMP57236); Cardiolipin Biosynthesis CL(i-13:0/i-13:0/a-13:0/i-19:0) (SMP57237); Cardiolipin Biosynthesis CL(i-13:0/i-13:0/a-13:0/i-20:0) (SMP57238); Cardiolipin Biosynthesis CL(i-13:0/i-13:0/a-13:0/i-21:0) (SMP57239); Cardiolipin Biosynthesis CL(i-13:0/i-13:0/a-13:0/i-22:0) (SMP57240); Cardiolipin Biosynthesis CL(i-13:0/i-13:0/a-13:0/i-24:0) (SMP57241); Cardiolipin Biosynthesis CL(i-13:0/i-13:0/a-15:0/18:2(9Z,11Z)) (SMP57242); Cardiolipin Biosynthesis CL(i-13:0/i-13:0/a-15:0/a-13:0) (SMP57243); Cardiolipin Biosynthesis CL(i-13:0/i-13:0/a-15:0/a-15:0) (SMP57244); Cardiolipin Biosynthesis CL(i-13:0/i-13:0/a-15:0/a-17:0) (SMP57245); Cardiolipin Biosynthesis CL(i-13:0/i-13:0/a-15:0/a-21:0) (SMP57246); Cardiolipin Biosynthesis CL(i-13:0/i-13:0/a-15:0/a-25:0) (SMP57247); Cardiolipin Biosynthesis CL(i-13:0/i-13:0/a-15:0/i-12:0) (SMP57248); Cardiolipin Biosynthesis CL(i-13:0/i-13:0/a-15:0/i-13:0) (SMP57249); Cardiolipin Biosynthesis CL(i-13:0/i-13:0/a-15:0/i-14:0) (SMP57250); Cardiolipin Biosynthesis CL(i-13:0/i-13:0/a-15:0/i-15:0) (SMP57251); Cardiolipin Biosynthesis CL(i-13:0/i-13:0/a-15:0/i-16:0) (SMP57252); Cardiolipin Biosynthesis CL(i-13:0/i-13:0/a-15:0/i-17:0) (SMP57253); Cardiolipin Biosynthesis CL(i-13:0/i-13:0/a-15:0/i-18:0) (SMP57254); Cardiolipin Biosynthesis CL(i-13:0/i-13:0/a-15:0/i-19:0) (SMP57255); Cardiolipin Biosynthesis CL(i-13:0/i-13:0/a-15:0/i-20:0) (SMP57256); Cardiolipin Biosynthesis CL(i-13:0/i-13:0/a-15:0/i-21:0) (SMP57257); Cardiolipin Biosynthesis CL(i-13:0/i-13:0/a-15:0/i-22:0) (SMP57258); Cardiolipin Biosynthesis CL(i-13:0/i-13:0/a-15:0/i-24:0) (SMP57259); Cardiolipin Biosynthesis CL(i-13:0/i-13:0/a-17:0/18:2(9Z,11Z)) (SMP57260); Cardiolipin Biosynthesis CL(i-13:0/i-13:0/a-17:0/a-13:0) (SMP57261); Cardiolipin Biosynthesis CL(i-13:0/i-13:0/a-17:0/a-15:0) (SMP57262); Cardiolipin Biosynthesis CL(i-13:0/i-13:0/a-17:0/a-17:0) (SMP57263); Cardiolipin Biosynthesis CL(i-13:0/i-13:0/a-17:0/a-21:0) (SMP57264); Cardiolipin Biosynthesis CL(i-13:0/i-13:0/a-17:0/a-25:0) (SMP57265); Cardiolipin Biosynthesis CL(i-13:0/i-13:0/a-17:0/i-12:0) (SMP57266); Cardiolipin Biosynthesis CL(i-13:0/i-13:0/a-17:0/i-13:0) (SMP57267); Cardiolipin Biosynthesis CL(i-13:0/i-13:0/a-17:0/i-14:0) (SMP57268); Cardiolipin Biosynthesis CL(i-13:0/i-13:0/a-17:0/i-15:0) (SMP57269); Cardiolipin Biosynthesis CL(i-13:0/i-13:0/a-17:0/i-16:0) (SMP57270); Cardiolipin Biosynthesis CL(i-13:0/i-13:0/a-17:0/i-17:0) (SMP57271); Cardiolipin Biosynthesis CL(i-13:0/i-13:0/a-17:0/i-18:0) (SMP57272); Cardiolipin Biosynthesis CL(i-13:0/i-13:0/a-17:0/i-19:0) (SMP57273); Cardiolipin Biosynthesis CL(i-13:0/i-13:0/a-17:0/i-20:0) (SMP57274); Cardiolipin Biosynthesis CL(i-13:0/i-13:0/a-17:0/i-21:0) (SMP57275); Cardiolipin Biosynthesis CL(i-13:0/i-13:0/a-17:0/i-22:0) (SMP57276); Cardiolipin Biosynthesis CL(i-13:0/i-13:0/a-17:0/i-24:0) (SMP57277); Cardiolipin Biosynthesis CL(i-13:0/i-13:0/a-21:0/18:2(9Z,11Z)) (SMP57278); Cardiolipin Biosynthesis CL(i-13:0/i-13:0/a-21:0/a-13:0) (SMP57279); Cardiolipin Biosynthesis CL(i-13:0/i-13:0/a-21:0/a-15:0) (SMP57280); Cardiolipin Biosynthesis CL(i-13:0/i-13:0/a-21:0/a-17:0) (SMP57281); Cardiolipin Biosynthesis CL(i-13:0/i-13:0/a-21:0/a-21:0) (SMP57282); Cardiolipin Biosynthesis CL(i-13:0/i-13:0/a-21:0/a-25:0) (SMP57283); Cardiolipin Biosynthesis CL(i-13:0/i-13:0/a-21:0/i-12:0) (SMP57284); Cardiolipin Biosynthesis CL(i-13:0/i-13:0/a-21:0/i-13:0) (SMP57285); Cardiolipin Biosynthesis CL(i-13:0/i-13:0/a-21:0/i-14:0) (SMP57286); Cardiolipin Biosynthesis CL(i-13:0/i-13:0/a-21:0/i-15:0) (SMP57287); Cardiolipin Biosynthesis CL(i-13:0/i-13:0/a-21:0/i-16:0) (SMP57288); Cardiolipin Biosynthesis CL(i-13:0/i-13:0/a-21:0/i-17:0) (SMP57289); Cardiolipin Biosynthesis CL(i-13:0/i-13:0/a-21:0/i-18:0) (SMP57290); Cardiolipin Biosynthesis CL(i-13:0/i-13:0/a-21:0/i-19:0) (SMP57291); Cardiolipin Biosynthesis CL(i-13:0/i-13:0/a-21:0/i-20:0) (SMP57292); Cardiolipin Biosynthesis CL(i-13:0/i-13:0/a-21:0/i-21:0) (SMP57293); Cardiolipin Biosynthesis CL(i-13:0/i-13:0/a-21:0/i-22:0) (SMP57294); Cardiolipin Biosynthesis CL(i-13:0/i-13:0/a-21:0/i-24:0) (SMP57295); Cardiolipin Biosynthesis CL(i-13:0/i-13:0/a-25:0/18:2(9Z,11Z)) (SMP57296); Cardiolipin Biosynthesis CL(i-13:0/i-13:0/a-25:0/a-13:0) (SMP57297); Cardiolipin Biosynthesis CL(i-13:0/i-13:0/a-25:0/a-15:0) (SMP57298); Cardiolipin Biosynthesis CL(i-13:0/i-13:0/a-25:0/a-17:0) (SMP57299); Cardiolipin Biosynthesis CL(i-13:0/i-13:0/a-25:0/a-21:0) (SMP57300); Cardiolipin Biosynthesis CL(i-13:0/i-13:0/a-25:0/a-25:0) (SMP57301); Cardiolipin Biosynthesis CL(i-13:0/i-13:0/a-25:0/i-12:0) (SMP57302); Cardiolipin Biosynthesis CL(i-13:0/i-13:0/a-25:0/i-13:0) (SMP57303); Cardiolipin Biosynthesis CL(i-13:0/i-13:0/a-25:0/i-14:0) (SMP57304); Cardiolipin Biosynthesis CL(i-13:0/i-13:0/a-25:0/i-15:0) (SMP57305); Cardiolipin Biosynthesis CL(i-13:0/i-13:0/a-25:0/i-16:0) (SMP57306); Cardiolipin Biosynthesis CL(i-13:0/i-13:0/a-25:0/i-17:0) (SMP57307); Cardiolipin Biosynthesis CL(i-13:0/i-13:0/a-25:0/i-18:0) (SMP57308); Cardiolipin Biosynthesis CL(i-13:0/i-13:0/a-25:0/i-19:0) (SMP57309); Cardiolipin Biosynthesis CL(i-13:0/i-13:0/a-25:0/i-20:0) (SMP57310); Cardiolipin Biosynthesis CL(i-13:0/i-13:0/a-25:0/i-21:0) (SMP57311); Cardiolipin Biosynthesis CL(i-13:0/i-13:0/a-25:0/i-22:0) (SMP57312); Cardiolipin Biosynthesis CL(i-13:0/i-13:0/a-25:0/i-24:0) (SMP57313); Cardiolipin Biosynthesis CL(i-13:0/i-13:0/i-12:0/18:2(9Z,11Z)) (SMP57314); Cardiolipin Biosynthesis CL(i-13:0/i-13:0/i-12:0/a-13:0) (SMP57315); Cardiolipin Biosynthesis CL(i-13:0/i-13:0/i-12:0/a-15:0) (SMP57316); Cardiolipin Biosynthesis CL(i-13:0/i-13:0/i-12:0/a-17:0) (SMP57317); Cardiolipin Biosynthesis CL(i-13:0/i-13:0/i-12:0/a-21:0) (SMP57318); Cardiolipin Biosynthesis CL(i-13:0/i-13:0/i-12:0/a-25:0) (SMP57319); Cardiolipin Biosynthesis CL(i-13:0/i-13:0/i-12:0/i-12:0) (SMP57320); Cardiolipin Biosynthesis CL(i-13:0/i-13:0/i-12:0/i-13:0) (SMP57321); Cardiolipin Biosynthesis CL(i-13:0/i-13:0/i-12:0/i-14:0) (SMP57322); Cardiolipin Biosynthesis CL(i-13:0/i-13:0/i-12:0/i-15:0) (SMP57323); Cardiolipin Biosynthesis CL(i-13:0/i-13:0/i-12:0/i-16:0) (SMP57324); Cardiolipin Biosynthesis CL(i-13:0/i-13:0/i-12:0/i-17:0) (SMP57325); Cardiolipin Biosynthesis CL(i-13:0/i-13:0/i-12:0/i-18:0) (SMP57326); Cardiolipin Biosynthesis CL(i-13:0/i-13:0/i-12:0/i-19:0) (SMP57327); Cardiolipin Biosynthesis CL(i-13:0/i-13:0/i-12:0/i-20:0) (SMP57328); Cardiolipin Biosynthesis CL(i-13:0/i-13:0/i-12:0/i-21:0) (SMP57329); Cardiolipin Biosynthesis CL(i-13:0/i-13:0/i-12:0/i-22:0) (SMP57330); Cardiolipin Biosynthesis CL(i-13:0/i-13:0/i-12:0/i-24:0) (SMP57331); Cardiolipin Biosynthesis CL(i-13:0/i-13:0/i-13:0/18:2(9Z,11Z)) (SMP57332); Cardiolipin Biosynthesis CL(i-13:0/i-13:0/i-13:0/a-13:0) (SMP57333); Cardiolipin Biosynthesis CL(i-13:0/i-13:0/i-13:0/a-15:0) (SMP57334); Cardiolipin Biosynthesis CL(i-13:0/i-13:0/i-13:0/a-17:0) (SMP57335); Cardiolipin Biosynthesis CL(i-13:0/i-13:0/i-13:0/a-21:0) (SMP57336); Cardiolipin Biosynthesis CL(i-13:0/i-13:0/i-13:0/a-25:0) (SMP57337); Cardiolipin Biosynthesis CL(i-13:0/i-13:0/i-13:0/i-12:0) (SMP57338); Cardiolipin Biosynthesis CL(i-13:0/i-13:0/i-13:0/i-13:0) (SMP57339); Cardiolipin Biosynthesis CL(i-13:0/i-13:0/i-13:0/i-14:0) (SMP57340); Cardiolipin Biosynthesis CL(i-13:0/i-13:0/i-13:0/i-15:0) (SMP57341); Cardiolipin Biosynthesis CL(i-13:0/i-13:0/i-13:0/i-16:0) (SMP57342); Cardiolipin Biosynthesis CL(i-13:0/i-13:0/i-13:0/i-17:0) (SMP57343); Cardiolipin Biosynthesis CL(i-13:0/i-13:0/i-13:0/i-18:0) (SMP57344); Cardiolipin Biosynthesis CL(i-13:0/i-13:0/i-13:0/i-19:0) (SMP57345); Cardiolipin Biosynthesis CL(i-13:0/i-13:0/i-13:0/i-20:0) (SMP57346); Cardiolipin Biosynthesis CL(i-13:0/i-13:0/i-13:0/i-21:0) (SMP57347); Cardiolipin Biosynthesis CL(i-13:0/i-13:0/i-13:0/i-22:0) (SMP57348); Cardiolipin Biosynthesis CL(i-13:0/i-13:0/i-13:0/i-24:0) (SMP57349); Cardiolipin Biosynthesis CL(i-13:0/i-13:0/i-14:0/18:2(9Z,11Z)) (SMP57350); Cardiolipin Biosynthesis CL(i-13:0/i-13:0/i-14:0/a-13:0) (SMP57351); Cardiolipin Biosynthesis CL(i-13:0/i-13:0/i-14:0/a-15:0) (SMP57352); Cardiolipin Biosynthesis CL(i-13:0/i-13:0/i-14:0/a-17:0) (SMP57353); Cardiolipin Biosynthesis CL(i-13:0/i-13:0/i-14:0/a-21:0) (SMP57354); Cardiolipin Biosynthesis CL(i-13:0/i-13:0/i-14:0/a-25:0) (SMP57355); Cardiolipin Biosynthesis CL(i-13:0/i-13:0/i-14:0/i-12:0) (SMP57356); Cardiolipin Biosynthesis CL(i-13:0/i-13:0/i-14:0/i-13:0) (SMP57357); Cardiolipin Biosynthesis CL(i-13:0/i-13:0/i-14:0/i-14:0) (SMP57358); Cardiolipin Biosynthesis CL(i-13:0/i-13:0/i-14:0/i-15:0) (SMP57359); Cardiolipin Biosynthesis CL(i-13:0/i-13:0/i-14:0/i-16:0) (SMP57360); Cardiolipin Biosynthesis CL(i-13:0/i-13:0/i-14:0/i-17:0) (SMP57361); Cardiolipin Biosynthesis CL(i-13:0/i-13:0/i-14:0/i-18:0) (SMP57362); Cardiolipin Biosynthesis CL(i-13:0/i-13:0/i-14:0/i-19:0) (SMP57363); Cardiolipin Biosynthesis CL(i-13:0/i-13:0/i-14:0/i-20:0) (SMP57364); Cardiolipin Biosynthesis CL(i-13:0/i-13:0/i-14:0/i-21:0) (SMP57365); Cardiolipin Biosynthesis CL(i-13:0/i-13:0/i-14:0/i-22:0) (SMP57366); Cardiolipin Biosynthesis CL(i-13:0/i-13:0/i-14:0/i-24:0) (SMP57367); Cardiolipin Biosynthesis CL(i-13:0/i-13:0/i-15:0/18:2(9Z,11Z)) (SMP57368); Cardiolipin Biosynthesis CL(i-13:0/i-13:0/i-15:0/a-13:0) (SMP57369); Cardiolipin Biosynthesis CL(i-13:0/i-13:0/i-15:0/a-15:0) (SMP57370); Cardiolipin Biosynthesis CL(i-13:0/i-13:0/i-15:0/a-17:0) (SMP57371); Cardiolipin Biosynthesis CL(i-13:0/i-13:0/i-15:0/a-21:0) (SMP57372); Cardiolipin Biosynthesis CL(i-13:0/i-13:0/i-15:0/a-25:0) (SMP57373); Cardiolipin Biosynthesis CL(i-13:0/i-13:0/i-15:0/i-12:0) (SMP57374); Cardiolipin Biosynthesis CL(i-13:0/i-13:0/i-15:0/i-13:0) (SMP57375); Cardiolipin Biosynthesis CL(i-13:0/i-13:0/i-15:0/i-14:0) (SMP57376); Cardiolipin Biosynthesis CL(i-13:0/i-13:0/i-15:0/i-15:0) (SMP57377); Cardiolipin Biosynthesis CL(i-13:0/i-13:0/i-15:0/i-16:0) (SMP57378); Cardiolipin Biosynthesis CL(i-13:0/i-13:0/i-15:0/i-17:0) (SMP57379); Cardiolipin Biosynthesis CL(i-13:0/i-13:0/i-15:0/i-18:0) (SMP57380); Cardiolipin Biosynthesis CL(i-13:0/i-13:0/i-15:0/i-19:0) (SMP57381); Cardiolipin Biosynthesis CL(i-13:0/i-13:0/i-15:0/i-20:0) (SMP57382); Cardiolipin Biosynthesis CL(i-13:0/i-13:0/i-15:0/i-21:0) (SMP57383); Cardiolipin Biosynthesis CL(i-13:0/i-13:0/i-15:0/i-22:0) (SMP57384); Cardiolipin Biosynthesis CL(i-13:0/i-13:0/i-15:0/i-24:0) (SMP57385); Cardiolipin Biosynthesis CL(i-13:0/i-13:0/i-16:0/18:2(9Z,11Z)) (SMP57386); Cardiolipin Biosynthesis CL(i-13:0/i-13:0/i-16:0/a-13:0) (SMP57387); Cardiolipin Biosynthesis CL(i-13:0/i-13:0/i-16:0/a-15:0) (SMP57388); Cardiolipin Biosynthesis CL(i-13:0/i-13:0/i-16:0/a-17:0) (SMP57389); Cardiolipin Biosynthesis CL(i-13:0/i-13:0/i-16:0/a-21:0) (SMP57390); Cardiolipin Biosynthesis CL(i-13:0/i-13:0/i-16:0/a-25:0) (SMP57391); Cardiolipin Biosynthesis CL(i-13:0/i-13:0/i-16:0/i-12:0) (SMP57392); Cardiolipin Biosynthesis CL(i-13:0/i-13:0/i-16:0/i-13:0) (SMP57393); Cardiolipin Biosynthesis CL(i-13:0/i-13:0/i-16:0/i-14:0) (SMP57394); Cardiolipin Biosynthesis CL(i-13:0/i-13:0/i-16:0/i-15:0) (SMP57395); Cardiolipin Biosynthesis CL(i-13:0/i-13:0/i-16:0/i-16:0) (SMP57396); Cardiolipin Biosynthesis CL(i-13:0/i-13:0/i-16:0/i-17:0) (SMP57397); Cardiolipin Biosynthesis CL(i-13:0/i-13:0/i-16:0/i-18:0) (SMP57398); Cardiolipin Biosynthesis CL(i-13:0/i-13:0/i-16:0/i-19:0) (SMP57399); Cardiolipin Biosynthesis CL(i-13:0/i-13:0/i-16:0/i-20:0) (SMP57400); Cardiolipin Biosynthesis CL(i-13:0/i-13:0/i-16:0/i-21:0) (SMP57401); Cardiolipin Biosynthesis CL(i-13:0/i-13:0/i-16:0/i-22:0) (SMP57402); Cardiolipin Biosynthesis CL(i-13:0/i-13:0/i-16:0/i-24:0) (SMP57403); Cardiolipin Biosynthesis CL(i-13:0/i-13:0/i-17:0/18:2(9Z,11Z)) (SMP57404); Cardiolipin Biosynthesis CL(i-13:0/i-13:0/i-17:0/a-13:0) (SMP57405); Cardiolipin Biosynthesis CL(i-13:0/i-13:0/i-17:0/a-15:0) (SMP57406); Cardiolipin Biosynthesis CL(i-13:0/i-13:0/i-17:0/a-17:0) (SMP57407); Cardiolipin Biosynthesis CL(i-13:0/i-13:0/i-17:0/a-21:0) (SMP57408); Cardiolipin Biosynthesis CL(i-13:0/i-13:0/i-17:0/a-25:0) (SMP57409); Cardiolipin Biosynthesis CL(i-13:0/i-13:0/i-17:0/i-12:0) (SMP57410); Cardiolipin Biosynthesis CL(i-13:0/i-13:0/i-17:0/i-13:0) (SMP57411); Cardiolipin Biosynthesis CL(i-13:0/i-13:0/i-17:0/i-14:0) (SMP57412); Cardiolipin Biosynthesis CL(i-13:0/i-13:0/i-17:0/i-15:0) (SMP57413); Cardiolipin Biosynthesis CL(i-13:0/i-13:0/i-17:0/i-16:0) (SMP57414); Cardiolipin Biosynthesis CL(i-13:0/i-13:0/i-17:0/i-17:0) (SMP57415); Cardiolipin Biosynthesis CL(i-13:0/i-13:0/i-17:0/i-18:0) (SMP57416)

Protein: Glycerol-3-phosphate acyltransferase 1, mitochondrial (gene GPAM, UniProt Q9HCL2, HMDBP00838, locus 10q25.2); also called GPAT-1 (part 59 of 163)